One subsystem of SRR9205884.asm1 (Gibbons-Lab/2021_microbiome_course_data), a genome-scale metabolic model of an organism or community that the file does not name: 3 reactions and 4 genes.
The model file names no subsystems; reactions are grouped by the subsystem or pathway that their identifiers have in BiGG, VMH, KEGG or MetaCyc, so a group may be only a fragment of its pathway.

1. Acid phosphatase (FMN), EC 3.1.3.102, 3.1.3.2
   FMN C17H19N4O9P + H2O → Phosphate + Riboflavin C17H20N4O6  (cytosol)
   Genes: k141_30_75 or k141_48_114
   Rhea 35587, 35588; KEGG R00548; MetaNetX MNXR95393

2. GTP cyclohydrolase II
   GTP + 3 H2O → 2 5 Diamino 6 hydroxy 4 5 phosphoribosylamino pyrimidine + Formate + 2 H+ + Diphosphate  (cytosol)
   Genes: k141_50_120
   MetaNetX MNXR100454

3. Diaminohydroxyphosphoribosylaminopyrimidine deaminase
   2 5 Diamino 6 hydroxy 4 5 phosphoribosylamino pyrimidine + H2O + H+ → 5-Amino-6-(5'-phosphoribosylamino)uracil + Ammonium  (cytosol)
   Genes: k141_50_48
   MetaNetX MNXR97430

Genes: k141_30_75, k141_48_114, k141_50_48, k141_50_120

Subsystem: Riboflavin metabolism